654.213 (emmamglass/ProbioticsAndWomensHealth): Ascorbate and aldarate metabolism
Organism: Aeromonas veronii
4 reactions and 6 genes.
The model file names no subsystems; reactions are grouped by the subsystem or pathway that their identifiers have in BiGG, VMH, KEGG or MetaCyc, so a group may be only a fragment of its pathway.
Gene identifiers with a prefix, such as avr:B565_3893, appear to be sequence matches in KEGG and can belong to other species.

- L-Ascorbate + Protein N-pros-phosphohistidine <-> L-Ascorbate 6-phosphate + Protein histidine in the cytosol. rxn07486 (EC 2.7.1.69), encoded by avr:B565_3893 or avr:B565_3892 or avr:B565_3894.
- H2O + L-Ascorbate 6-phosphate <-> 3-keto-L-gulonate-6-phosphate in the cytosol. L-ascorbate 6-phosphate lactonase (EC 3.1.1.-), encoded by plw:D5F53_04725.
- L-Gulonolactone + H2O <-> Gulonate + H+ in the cytosol. L-Gulono-1,4-lactone lactonohydrolase (EC 3.1.1.17, 3.1.1.25), encoded by psl:Psta_4204.
- Glucurone + 2 H2O + NAD <-> D-Glucarate + NADH + 3 H+ in the cytosol. D-Glucuronolactone:NAD+ oxidoreductase (EC 1.2.1.3), encoded by bxe:Bxe_A0172.

Genes: avr:B565_3893, avr:B565_3892, avr:B565_3894, psl:Psta_4204, plw:D5F53_04725, bxe:Bxe_A0172